One subsystem of bin28.fa_assembly.RAST.mdl (vicru93/Community-scale-metabolic-modelling-in-AD), a genome-scale metabolic model of an organism or community that the file does not name: 3 reactions and 7 genes.
The model file names no subsystems; reactions are grouped by the subsystem or pathway that their identifiers have in BiGG, VMH, KEGG or MetaCyc, so a group may be only a fragment of its pathway.

1. oxaloacetate carboxy-lyase (pyruvate-forming), EC 1.1.1.40, 4.1.1.112, 4.1.1.3, 1.1.1.38
   Oxaloacetate + H+ → CO2 + Pyruvate  (cytosol)
   Genes: bin28.fa_assembly.RAST.CDS.1036_mRNA and bin28.fa_assembly.RAST.CDS.1561 and bin28.fa_assembly.RAST.CDS.1036
   Rhea 15644, 15642; KEGG R00217; MetaNetX MNXR102097

2. Acetyl phosphate phosphohydrolase, EC 3.6.1.7
   H2O + Acetylphosphate → Phosphate + Acetate + H+  (cytosol)
   Genes: bin28.fa_assembly.RAST.CDS.1569 and bin28.fa_assembly.RAST.CDS.76
   KEGG R00317; MetaNetX MNXR95427

3. (R)-S-Lactoylglutathione methylglyoxal-lyase (isomerizing), EC 4.4.1.5
   (R)-S-Lactoylglutathione ⇌ GSH + 2-Oxopropanal  (cytosol)
   Genes: bin28.fa_assembly.RAST.CDS.94 and bin28.fa_assembly.RAST.CDS.94_mRNA
   Rhea 19072; KEGG R02530; MetaNetX MNXR100355

Subsystem: Pyruvate metabolism